One subsystem of ecoli_k12 (kshitijtandon/fisabio-gapseq-workshop), a genome-scale metabolic model of an organism or community that the file does not name: 3 reactions and 2 genes.

- ATP + D-Fructose → H+ + ADP + D-fructose-6-phosphate in the cytosol. ATP:D-fructose 6-phosphotransferase (EC 2.7.1.4), encoded by NP_414928.2 or NP_415637.1.
- ATP + D-Fructose → H+ + ADP + 6-O-phosphonato-beta-D-fructofuranose in the cytosol. ATP:D-fructose 6-phosphotransferase (EC 2.7.1.4), encoded by NP_414928.2 or NP_415637.1.
- ATP + FRUCTOSE → H+ + ADP + 6-O-phosphonato-beta-D-fructofuranose in the cytosol. ATP:D-fructose 6-phosphotransferase (EC 2.7.1.4), encoded by NP_414928.2 or NP_415637.1.

Subsystem: sucrose degradation VII (sucrose 3-dehydrogenase)